Fatty acid oxidation in an organism or community that the file does not name
Subsystem of Brevinemataceae_MAG_02_testmultiplegenomes (TheMEMOLab/SalmonMicrobialGenomeAtlas_SMGA), a genome-scale metabolic model of an organism or community that the file does not name. It holds 3 reactions and 3 genes.

1. Acetyl Coenzyme A Carboxylase, EC 6.4.1.2
   Acetyl-CoA + ATP + Bicarbonate => ADP + H+ + Malonyl-CoA + phosphate  (cytosol)
   Genes: Brevinemataceae_MAG_02__testmultiplegenomes.RAST.CDS.357 or Brevinemataceae_MAG_02__testmultiplegenomes.RAST.CDS.858

2. Malonyl Coenzyme A-Acp Transacylase, EC 2.3.1.-, 2.3.1.0, 2.3.1.39
   acyl carrier protein + Malonyl-CoA <=> CoA + Malonyl-[acyl-carrier protein]  (cytosol)
   Genes: Brevinemataceae_MAG_02__testmultiplegenomes.RAST.CDS.411

3. Acetyl Coenzyme A Acp Transacylase, EC 2.3.1.-, 2.3.1.179, 2.3.1.180
   acyl carrier protein + Acetyl-CoA <=> Acetyl-ACP + CoA  (cytosol)
   Genes: Brevinemataceae_MAG_02__testmultiplegenomes.RAST.CDS.411